Methionine Metabolism in Bacillus subtilis subsp. subtilis str. 168
Subsystem of al1.chip4-batch8.240401_constrained (YahyaFarooqi/AntiGEM), a genome-scale metabolic model of Bacillus subtilis subsp. subtilis str. 168. It holds 7 reactions and 6 genes.
The model file names no subsystems; reactions are grouped by the subsystem or pathway that their identifiers have in BiGG, VMH, KEGG or MetaCyc, so a group may be only a fragment of its pathway.

reaction | equation | compartment | EC | gene rule | PMID
Cytosine 5 methyltransferase | 5-Methylcytosine + S-Adenosyl-L-homocysteine + H+ => S-Adenosyl-L-methionine + Cytosine | cytosol | 2.1.1.37 | mtbP | -
Homoserine O-succinyltransferase | L-Homoserine + Succinyl-CoA => CoA + O-Succinyl-L-homoserine | cytosol | 2.3.1.46 | metAA | -
O succinylhomoserine lyase  H2S | Hydrogen sulfide + O-Succinyl-L-homoserine => L-Homocysteine + Succinate | cytosol | 2.5.1.48, 2.5.1.- | metI | -
Cystathionine beta synthase | L-Homocysteine + L-Serine => L-Cystathionine + H2O | cytosol | 4.2.1.22 | mccA | -
Cystathionine g lyase | L-Cystathionine + H2O => 2-Oxobutanoate + L-Cysteine + Ammonium | cytosol | 4.4.1.1 | mccB | -
Methionine synthase | 5-Methyltetrahydrofolate + L-Homocysteine => H+ + L-Methionine + 5,6,7,8-Tetrahydrofolate | cytosol | 2.1.1.13 | metE | -
O succinylhomoserine lyase  elimination   reversible | H2O + O-Succinyl-L-homoserine => 2-Oxobutanoate + H+ + Ammonium + Succinate | cytosol | 4.2.99.9, 2.5.1.48 | metI | -